AGORA2 Acinetobacter junii CIP 107470: Glycerophospholipid metabolism (part 1 of 2)
Organism: Acinetobacter junii CIP 107470
177 reactions and 50 genes.

reaction | equation | compartment | EC | gene rule | PMID
Alkyl Acylglycerol Phosphoethanolamine Transferase | 1-alkyl 2-acylglycerol + CDP-ethanolamine(1-) + proton -> 1-alkyl 2-acylglycerol 3-phosphoethanolamine + CMP + Water | cytosol | - | F953_RS05240 or mraY [WP_004909640.1] | -
Acetyl-CoA:1-alkyl-sn-glycero-3-phosphate 2-O-acetyltransferase | 1-alkyl-sn-glycerol 3-phosphate(1-) + Acetyl-CoA + proton <-> 2-Acetyl-1-alkyl-sn-glycero-3-phosphate + Coenzyme A | cytosol | - | F953_RS12590 or WP_004913833.1 | -
14-methyl-hexa-decanoyl-ACP[acyl-carrier-protein] transferase | 14-methyl-hexa-decanoyl-ACP + Coenzyme A <-> acyl carrier protein + fa12coa,Anteiso-C17:0 CoA Anteisoheptadecanoyl-CoA | cytosol | 2.3.1.180 | F953_RS13110 or WP_004914025.1 | -
2-methylbutanoyl-CoA[acyl-carrier-protein] transferase | 2-methylbutanoyl-CoA(4-) + acyl carrier protein <-> 2-methylbutanoyl-ACP,2-methylbutyryl-ACP + Coenzyme A | cytosol | 2.3.1.180 | WP_004914025.1 or F953_RS13110 | -
12-methyl-tetra-decanoyl-ACP[acyl-carrier-protein] transferase | 12-methyl-tetra-decanoyl-ACP + Coenzyme A <-> acyl carrier protein + fa4coa,Anteiso-C15:0 CoA Anteisopentadecanoyl-CoA | cytosol | 2.3.1.180 | F953_RS13110 or WP_004914025.1 | -
2-methylpropionyl-CoA[acyl-carrier-protein] transferase | acyl carrier protein + isobutyryl-CoA(4-) <-> 2-methylpropionyl-ACP,isobutyryl-ACP + Coenzyme A | cytosol | 2.3.1.180 | WP_004914025.1 or F953_RS13110 | -
14-methyl-pentadecanoyl-ACP[acyl-carrier-protein] transferase | 14-methyl-pentadecanoyl-ACP + Coenzyme A <-> acyl carrier protein + fa6coa,Iso-C16:0 CoA Isohexadecanoyl-CoA | cytosol | 2.3.1.180 | WP_004914025.1 or F953_RS13110 | -
15-methyl-hexa-decanoyl-ACP[acyl-carrier-protein] transferase | 15-methyl-hexa-decanoyl-ACP + Coenzyme A <-> acyl carrier protein + fa11coa, Iso-C17:0 CoA Isoheptadecanoyl-CoA | cytosol | 2.3.1.180 | F953_RS13110 or WP_004914025.1 | -
13-methyl-tetra-decanoyl-ACP[acyl-carrier-protein] transferase | 13-methyl-tetra-decanoyl-ACP + Coenzyme A <-> acyl carrier protein + fa3coa,Iso-C15:0 CoA Isopentadecanoyl-CoA | cytosol | 2.3.1.180 | WP_004914025.1 or F953_RS13110 | -
12-methyl-tridecanoyl-ACP[acyl-carrier-protein] transferase | 12-methyl-tridecanoyl-ACP + Coenzyme A <-> acyl carrier protein + fa1coa,Iso-C14:0 CoA Isotetradecanoyl-CoA | cytosol | 2.3.1.180 | WP_004914025.1 or F953_RS13110 | -
3-methylbutanoyl-CoA[acyl-carrier-protein] transferase | acyl carrier protein + Isovaleryl-CoA <-> 3-methylbutanoyl-ACP,isovaleryl-ACP + Coenzyme A | cytosol | 2.3.1.180 | F953_RS13110 or WP_004914025.1 | -
hexadecanoyl-ACP[acyl-carrier-protein] transferase | Coenzyme A + Palmitoyl-ACP (n-C16:0ACP) <-> acyl carrier protein + Palmitoyl-CoA (n-C16:0CoA) | cytosol | 2.3.1.180 | WP_004914025.1 or F953_RS13110 | -
stearyl-ACP[acyl-carrier-protein] transferase | Coenzyme A + Octadecanoyl-ACP (n-C18:0ACP) <-> acyl carrier protein + Stearoyl-CoA (n-C18:0CoA) | cytosol | 2.3.1.180 | F953_RS13110 or WP_004914025.1 | -
tetradecanoyl-ACP[acyl-carrier-protein] transferase | Coenzyme A + Myristoyl-ACP (n-C14:0ACP) <-> acyl carrier protein + Tetradecanoyl-CoA (n-C14:0CoA) | cytosol | 2.3.1.180 | WP_004914025.1 or F953_RS13110 | -
myristoyl-1-acylglycerol-3-phosphate O-acyltransferase | 1-tetradecanoyl-sn-glycerol 3-phosphate + Tetradecanoyl-CoA (n-C14:0CoA) -> Coenzyme A + 1,2-ditetradecanoyl-sn-glycerol 3-phosphate | cytosol | 2.3.1.51 | F953_RS02875 or F953_RS04185 | -
CDP-diacylglycerol synthetase (n-C14:0) | CTP + proton + 1,2-ditetradecanoyl-sn-glycerol 3-phosphate -> CDP-1,2-ditetradecanoylglycerol + Diphosphate | cytosol | 2.7.7.41 | F953_RS15625 | -
Phosphatidylglycerol synthase (n-C14:0) | CDP-1,2-ditetradecanoylglycerol + Glycerol 3-phosphate -> CMP + proton + Phosphatidylglycerophosphate (ditetradecanoyl, n-C14:0) | cytosol | 2.7.8.5 | F953_RS16860 or WP_020899709.1 | -
phosphatidylglycerol phosphate phosphatase (n-C14:0) | Water + Phosphatidylglycerophosphate (ditetradecanoyl, n-C14:0) -> Phosphatidylglycerol (ditetradecanoyl, n-C14:0) + hydrogenphosphate | cytosol | 3.1.3.27 | H2677_RS00350 [WP_004910111.1] or F953_RS06350 | -
myristoyl-cardiolipin synthase | 2 Phosphatidylglycerol (ditetradecanoyl, n-C14:0) <-> cardiolipin (tetratetradecanoyl, n-C14:0) + Glycerol | cytosol | 2.7.8.- | F953_RS04180 | -
palmitoyl-cardiolipin synthase | 2 Phosphatidylglycerol (dihexadecanoyl, n-C16:0) <-> cardiolipin (tetrahexadecanoyl, n-C16:0) + Glycerol | cytosol | 2.7.8.- | F953_RS04180 | -
stearoyl-cardiolipin synthase | 2 Phosphatidylglycerol (dioctadecanoyl, n-C18:0) <-> cardiolipin (tetraoctadecanoyl, n-C18:0) + Glycerol | cytosol | 2.7.8.- | F953_RS04180 | -
anteisopentadecanoyl-cardiolipin synthase | 2 Phosphatidylglycerol (12-methyl-tetradecanoyl, anteiso-C15) <-> cardiolipin (12-methyl-tetradecanoyl, anteiso-C15) + Glycerol | cytosol | 2.7.8.- | F953_RS04180 | -
anteisoheptadecanoyl-cardiolipin synthase | 2 Phosphatidylglycerol (14-methyl-hexadecanoyl, anteiso-C17) <-> cardiolipin (14-methyl-hexadecanoyl, anteiso-C17) + Glycerol | cytosol | 2.7.8.- | F953_RS04180 | -
isotetradecanoyl-cardiolipin synthase | 2 Phosphatidylglycerol (12-methyltridecanoyl, iso-C14) <-> cardiolipin (12-methyl-tridecanoyl, iso-C14) + Glycerol | cytosol | 2.7.8.- | F953_RS04180 | -
isopentadecanoyl-cardiolipin synthase | 2 Phosphatidylglycerol (13-methyltetradecanoyl, iso-C15) <-> cardiolipin (13-methyl-tetradecanoyl, iso-C15) + Glycerol | cytosol | 2.7.8.- | F953_RS04180 | -
isohexadecanoyl-cardiolipin synthase | 2 Phosphatidylglycerol (14-methylpentadecanoyl, iso-C16) <-> cardiolipin (14-methyl-pentadecanoyl, iso-C16) + Glycerol | cytosol | 2.7.8.- | F953_RS04180 | -
isoheptadecanoyl-cardiolipin synthase | 2 Phosphatidylglycerol (15-methyl-hexadecanoyl, iso-C17) <-> cardiolipin (15-methyl-hexadecanoyl, iso-C17) + Glycerol | cytosol | 2.7.8.- | F953_RS04180 | -
Glycerol Kinase | ATP + Glycerol -> ADP + Glycerol 3-phosphate + proton | cytosol | 2.7.1.30 | F953_RS10380 or glpK [WP_004912734.1] | -
glycerol-3-phosphate acyltransferase (C12:0) | Dodecanoyl-ACP (n-C12:0ACP) + Glycerol 3-phosphate -> 1-acyl-sn-glycerol 3-phosphate(2-) + acyl carrier protein | cytosol | 2.3.1.15 | F953_RS04725 | -
1-tetradecanoyl-sn-glycerol 3-phosphate O-acyltransferase (n-C12:0) | 1-acyl-sn-glycerol 3-phosphate(2-) + Dodecanoyl-ACP (n-C12:0ACP) -> acyl carrier protein + 1,2-didodecanoyl-sn-glycerol 3-phosphate | cytosol | 2.3.1.51 | F953_RS04185 or F953_RS02875 | -
CDP-diacylglycerol synthetase (n-C12:0) | CTP + proton + 1,2-didodecanoyl-sn-glycerol 3-phosphate -> CDP-1,2-didodecanoylglycerol + Diphosphate | cytosol | 2.7.7.41 | F953_RS15625 | -
Phosphatidylglycerol synthase (n-C12:0) | CDP-1,2-didodecanoylglycerol + Glycerol 3-phosphate -> CMP + proton + Phosphatidylglycerophosphate (didodecanoyl, n-C12:0) | cytosol | 2.7.8.5 | F953_RS16860 or WP_020899709.1 | -
phosphatidylglycerol phosphate phosphatase (n-C14:0) | Water + Phosphatidylglycerophosphate (didodecanoyl, n-C12:0) -> Phosphatidylglycerol (didodecanoyl, n-C12:0) + hydrogenphosphate | cytosol | 3.1.3.27 | F953_RS06350 or H2677_RS00350 [WP_004910111.1] | -
Phosphatidylserine syntase (n-C12:0) | CDP-1,2-didodecanoylglycerol + L-serine -> CMP + proton + phosphatidylserine (didodecanoyl, n-C12:0) | cytosol | 2.7.8.8 | WP_004916429.1 or F953_RS16000 | -
Phosphatidylserine decarboxylase (n-C12:0) | proton + phosphatidylserine (didodecanoyl, n-C12:0) -> Carbon dioxide + phosphatidylethanolamine (didodecanoyl, n-C12:0) | cytosol | 4.1.1.65 | F953_RS06280 or WP_004910093.1 | -
Lysophospholipase L1 (2-acylglycerophosphotidate, n-C12:0) | 1-acyl-sn-glycerol 3-phosphate(2-) + Water -> laurate + Glycerol 3-phosphate + proton | cytosol | 3.1.1.5 | WP_004915480.1 or F953_RS15345 or H2677_RS02400 [WP_004906487.1] or F953_RS09525 or F953_RS09045 or F953_RS14760 | -
glycerol-3-phosphate acyltransferase (C14:0) | Glycerol 3-phosphate + Myristoyl-ACP (n-C14:0ACP) -> 1-tetradecanoyl-sn-glycerol 3-phosphate + acyl carrier protein | cytosol | 2.3.1.15 | F953_RS04725 | -
1-tetradecanoyl-sn-glycerol 3-phosphate O-acyltransferase (n-C14:0) | 1-tetradecanoyl-sn-glycerol 3-phosphate + Myristoyl-ACP (n-C14:0ACP) -> acyl carrier protein + 1,2-ditetradecanoyl-sn-glycerol 3-phosphate | cytosol | 2.3.1.51 | F953_RS02875 or F953_RS04185 | -
Lysophospholipase L1 (2-acylglycerophosphotidate, n-C14:0) | 1-tetradecanoyl-sn-glycerol 3-phosphate + Water -> Glycerol 3-phosphate + proton + tetradecanoate (n-C14:0) | cytosol | 3.1.1.5 | WP_004915480.1 or F953_RS14760 or F953_RS09045 or F953_RS09525 or H2677_RS02400 [WP_004906487.1] or F953_RS15345 | -
glycerol-3-phosphate acyltransferase (C14:1) | Glycerol 3-phosphate + cis-tetradec-7-enoyl-[acyl-carrier protein] (n-C14:1) -> 1-tetradec-7-enoyl-sn-glycerol 3-phosphate + acyl carrier protein | cytosol | 2.3.1.15 | F953_RS04725 | -
1-tetradec-7-enoyl-sn-glycerol 3-phosphate O-acyltransferase (n-C14:1) | 1-tetradec-7-enoyl-sn-glycerol 3-phosphate + cis-tetradec-7-enoyl-[acyl-carrier protein] (n-C14:1) -> acyl carrier protein + 1,2-ditetradec-7-enoyl-sn-glycerol 3-phosphate | cytosol | 2.3.1.51 | F953_RS02875 or F953_RS04185 | -
CDP-diacylglycerol synthetase (n-C14:1) | CTP + proton + 1,2-ditetradec-7-enoyl-sn-glycerol 3-phosphate -> CDP-1,2-ditetradec-7-enoylglycerol + Diphosphate | cytosol | 2.7.7.41 | F953_RS15625 | -
Phosphatidylglycerol synthase (n-C14:1) | CDP-1,2-ditetradec-7-enoylglycerol + Glycerol 3-phosphate -> CMP + proton + Phosphatidylglycerophosphate (ditetradec-7-enoyl, n-C14:1) | cytosol | 2.7.8.5 | WP_020899709.1 or F953_RS16860 | -
phosphatidylglycerol phosphate phosphatase (n-C14:1) | Water + Phosphatidylglycerophosphate (ditetradec-7-enoyl, n-C14:1) -> Phosphatidylglycerol (ditetradec-7-enoyl, n-C14:1) + hydrogenphosphate | cytosol | 3.1.3.27 | F953_RS06350 or H2677_RS00350 [WP_004910111.1] | -
Phosphatidylserine syntase (n-C14:1) | CDP-1,2-ditetradec-7-enoylglycerol + L-serine -> CMP + proton + phosphatidylserine (ditetradec-7-enoyl, n-C14:1) | cytosol | 2.7.8.8 | F953_RS16000 or WP_004916429.1 | -
Phosphatidylserine decarboxylase (n-C14:1) | proton + phosphatidylserine (ditetradec-7-enoyl, n-C14:1) -> Carbon dioxide + phosphatidylethanolamine (ditetradec-7-enoyl, n-C14:1) | cytosol | 4.1.1.65 | F953_RS06280 or WP_004910093.1 | -
Lysophospholipase L1 (2-acylglycerophosphotidate, n-C14:1) | 1-tetradec-7-enoyl-sn-glycerol 3-phosphate + Water -> Glycerol 3-phosphate + proton + tetradecenoate (n-C14:1) | cytosol | 3.1.1.5 | F953_RS09525 or H2677_RS02400 [WP_004906487.1] or F953_RS15345 or F953_RS14760 or F953_RS09045 or WP_004915480.1 | -
glycerol-3-phosphate acyltransferase (C16:0) | Glycerol 3-phosphate + Palmitoyl-ACP (n-C16:0ACP) -> 1-hexadecanoyl-sn-glycerol 3-phosphate + acyl carrier protein | cytosol | 2.3.1.15 | F953_RS04725 | -
palmitoyl-1-acylglycerol-3-phosphate O-acyltransferase | 1-hexadecanoyl-sn-glycerol 3-phosphate + Palmitoyl-CoA (n-C16:0CoA) -> Coenzyme A + 1,2-dihexadecanoyl-sn-glycerol 3-phosphate | cytosol | 2.3.1.51 | F953_RS02875 or F953_RS04185 | -
CDP-diacylglycerol synthetase (n-C16:0) | CTP + proton + 1,2-dihexadecanoyl-sn-glycerol 3-phosphate -> CDP-1,2-dihexadecanoylglycerol + Diphosphate | cytosol | 2.7.7.41 | F953_RS15625 | -
Phosphatidylglycerol synthase (n-C16:0) | CDP-1,2-dihexadecanoylglycerol + Glycerol 3-phosphate -> CMP + proton + Phosphatidylglycerophosphate (dihexadecanoyl, n-C16:0) | cytosol | 2.7.8.5 | WP_020899709.1 or F953_RS16860 | -
phosphatidylglycerol phosphate phosphatase (n-C16:0) | Water + Phosphatidylglycerophosphate (dihexadecanoyl, n-C16:0) -> Phosphatidylglycerol (dihexadecanoyl, n-C16:0) + hydrogenphosphate | cytosol | 3.1.3.27 | F953_RS06350 or H2677_RS00350 [WP_004910111.1] | -
Phosphatidylserine syntase (n-C16:0) | CDP-1,2-dihexadecanoylglycerol + L-serine -> CMP + proton + phosphatidylserine (dihexadecanoyl, n-C16:0) | cytosol | 2.7.8.8 | WP_004916429.1 or F953_RS16000 | -
Phosphatidylserine decarboxylase (n-C16:0) | proton + phosphatidylserine (dihexadecanoyl, n-C16:0) -> Carbon dioxide + phosphatidylethanolamine (dihexadecanoyl, n-C16:0) | cytosol | 4.1.1.65 | WP_004910093.1 or F953_RS06280 | -
1-hexadecanoyl-sn-glycerol 3-phosphate O-acyltransferase (n-C16:0) | 1-hexadecanoyl-sn-glycerol 3-phosphate + Palmitoyl-ACP (n-C16:0ACP) -> acyl carrier protein + 1,2-dihexadecanoyl-sn-glycerol 3-phosphate | cytosol | 2.3.1.51 | F953_RS02875 or F953_RS04185 | -
Lysophospholipase L1 (2-acylglycerophosphotidate, n-C16:0) | 1-hexadecanoyl-sn-glycerol 3-phosphate + Water -> Glycerol 3-phosphate + proton + Hexadecanoate (n-C16:0) | cytosol | 3.1.1.5 | WP_004915480.1 or F953_RS14760 or F953_RS09045 or H2677_RS02400 [WP_004906487.1] or F953_RS09525 or F953_RS15345 | -
glycerol-3-phosphate acyltransferase (C16:1) | Glycerol 3-phosphate + cis-hexadec-9-enoyl-[acyl-carrier protein] (n-C16:1) -> 1-hexadec-9-enoyl-sn-glycerol 3-phosphate + acyl carrier protein | cytosol | 2.3.1.15 | F953_RS04725 | -
1-hexadec-7-enoyl-sn-glycerol 3-phosphate O-acyltransferase (n-C16:1) | 1-hexadec-9-enoyl-sn-glycerol 3-phosphate + cis-hexadec-9-enoyl-[acyl-carrier protein] (n-C16:1) -> acyl carrier protein + 1,2-dihexadec-9-enoyl-sn-glycerol 3-phosphate | cytosol | 2.3.1.51 | F953_RS02875 or F953_RS04185 | -
CDP-diacylglycerol synthetase (n-C16:1) | CTP + proton + 1,2-dihexadec-9-enoyl-sn-glycerol 3-phosphate -> CDP-1,2-dihexadec-9-enoylglycerol + Diphosphate | cytosol | 2.7.7.41 | F953_RS15625 | -
Phosphatidylglycerol synthase (n-C16:1) | CDP-1,2-dihexadec-9-enoylglycerol + Glycerol 3-phosphate -> CMP + proton + Phosphatidylglycerophosphate (dihexadec-9-enoyl, n-C16:1) | cytosol | 2.7.8.5 | F953_RS16860 or WP_020899709.1 | -
phosphatidylglycerol phosphate phosphatase (n-C16:1) | Water + Phosphatidylglycerophosphate (dihexadec-9-enoyl, n-C16:1) -> Phosphatidylglycerol (dihexadec-9-enoyl, n-C16:1) + hydrogenphosphate | cytosol | 3.1.3.27 | F953_RS06350 or H2677_RS00350 [WP_004910111.1] | -
Phosphatidylserine syntase (n-C16:1) | CDP-1,2-dihexadec-9-enoylglycerol + L-serine -> CMP + proton + phosphatidylserine (dihexadec-9-enoyl, n-C16:1) | cytosol | 2.7.8.8 | WP_004916429.1 or F953_RS16000 | -
Phosphatidylserine decarboxylase (n-C16:1) | proton + phosphatidylserine (dihexadec-9-enoyl, n-C16:1) -> Carbon dioxide + phosphatidylethanolamine (dihexadec-9enoyl, n-C16:1) | cytosol | 4.1.1.65 | F953_RS06280 or WP_004910093.1 | -
Lysophospholipase L1 (2-acylglycerophosphotidate, n-C16:1) | 1-hexadec-9-enoyl-sn-glycerol 3-phosphate + Water -> Glycerol 3-phosphate + proton + Hexadecenoate (n-C16:1) | cytosol | 3.1.1.5 | WP_004915480.1 or F953_RS15345 or F953_RS09525 or H2677_RS02400 [WP_004906487.1] or F953_RS09045 or F953_RS14760 | -
glycerol-3-phosphate acyltransferase (C18:0) | Glycerol 3-phosphate + Octadecanoyl-ACP (n-C18:0ACP) -> 1-octadecanoyl-sn-glycerol 3-phosphate + acyl carrier protein | cytosol | 2.3.1.15 | F953_RS04725 | -
stearoyl-1-acylglycerol-3-phosphate O-acyltransferase | 1-octadecanoyl-sn-glycerol 3-phosphate + Stearoyl-CoA (n-C18:0CoA) -> Coenzyme A + 1,2-dioctadecanoyl-sn-glycerol 3-phosphate | cytosol | 2.3.1.51 | F953_RS02875 or F953_RS04185 | -
CDP-diacylglycerol synthetase (n-C18:0) | CTP + proton + 1,2-dioctadecanoyl-sn-glycerol 3-phosphate -> CDP-1,2-dioctadecanoylglycerol + Diphosphate | cytosol | 2.7.7.41 | F953_RS15625 | -
Phosphatidylglycerol synthase (n-C18:0) | CDP-1,2-dioctadecanoylglycerol + Glycerol 3-phosphate -> CMP + proton + Phosphatidylglycerophosphate (dioctadecanoyl, n-C18:0) | cytosol | 2.7.8.5 | WP_020899709.1 or F953_RS16860 | -
phosphatidylglycerol phosphate phosphatase (n-C18:0) | Water + Phosphatidylglycerophosphate (dioctadecanoyl, n-C18:0) -> Phosphatidylglycerol (dioctadecanoyl, n-C18:0) + hydrogenphosphate | cytosol | 3.1.3.27 | H2677_RS00350 [WP_004910111.1] or F953_RS06350 | -
Phosphatidylserine syntase (n-C18:0) | CDP-1,2-dioctadecanoylglycerol + L-serine -> CMP + proton + phosphatidylserine (dioctadecanoyl, n-C18:0) | cytosol | 2.7.8.8 | WP_004916429.1 or F953_RS16000 | -
Phosphatidylserine decarboxylase (n-C18:0) | proton + phosphatidylserine (dioctadecanoyl, n-C18:0) -> Carbon dioxide + phosphatidylethanolamine (dioctadecanoyl, n-C18:0) | cytosol | 4.1.1.65 | F953_RS06280 or WP_004910093.1 | -
1-octadecanoyl-sn-glycerol 3-phosphate O-acyltransferase (n-C18:0) | 1-octadecanoyl-sn-glycerol 3-phosphate + Octadecanoyl-ACP (n-C18:0ACP) -> acyl carrier protein + 1,2-dioctadecanoyl-sn-glycerol 3-phosphate | cytosol | 2.3.1.51 | F953_RS04185 or F953_RS02875 | -
Lysophospholipase L1 (2-acylglycerophosphotidate, n-C18:0) | 1-octadecanoyl-sn-glycerol 3-phosphate + Water -> Glycerol 3-phosphate + proton + octadecanoate (n-C18:0) | cytosol | 3.1.1.5 | F953_RS15345 or H2677_RS02400 [WP_004906487.1] or F953_RS09525 or F953_RS09045 or F953_RS14760 or WP_004915480.1 | -
glycerol-3-phosphate acyltransferase (C18:1) | Glycerol 3-phosphate + cis-octadec-11-enoyl-[acyl-carrier protein] (n-C18:1) -> 1-octadec-11-enoyl-sn-glycerol 3-phosphate + acyl carrier protein | cytosol | 2.3.1.15 | F953_RS04725 | -
1-octadec-7-enoyl-sn-glycerol 3-phosphate O-acyltransferase (n-C18:1) | 1-octadec-11-enoyl-sn-glycerol 3-phosphate + cis-octadec-11-enoyl-[acyl-carrier protein] (n-C18:1) -> acyl carrier protein + 1,2-dioctadec-11-enoyl-sn-glycerol 3-phosphate | cytosol | 2.3.1.51 | F953_RS02875 or F953_RS04185 | -
CDP-diacylglycerol synthetase (n-C18:1) | CTP + proton + 1,2-dioctadec-11-enoyl-sn-glycerol 3-phosphate -> CDP-1,2-dioctadec-11-enoylglycerol + Diphosphate | cytosol | 2.7.7.41 | F953_RS15625 | -
Phosphatidylglycerol synthase (n-C18:1) | CDP-1,2-dioctadec-11-enoylglycerol + Glycerol 3-phosphate -> CMP + proton + Phosphatidylglycerophosphate (dioctadec-11-enoyl, n-C18:1) | cytosol | 2.7.8.5 | F953_RS16860 or WP_020899709.1 | -
phosphatidylglycerol phosphate phosphatase (n-C18:1) | Water + Phosphatidylglycerophosphate (dioctadec-11-enoyl, n-C18:1) -> Phosphatidylglycerol (dioctadec-11-enoyl, n-C18:1) + hydrogenphosphate | cytosol | 3.1.3.27 | F953_RS06350 or H2677_RS00350 [WP_004910111.1] | -
Phosphatidylserine syntase (n-C18:1) | CDP-1,2-dioctadec-11-enoylglycerol + L-serine -> CMP + proton + phosphatidylserine (dioctadec-11-enoyl, n-C18:1) | cytosol | 2.7.8.8 | F953_RS16000 or WP_004916429.1 | -
Phosphatidylserine decarboxylase (n-C18:1) | proton + phosphatidylserine (dioctadec-11-enoyl, n-C18:1) -> Carbon dioxide + phosphatidylethanolamine (dioctadec-11-enoyl, n-C18:1) | cytosol | 4.1.1.65 | F953_RS06280 or WP_004910093.1 | -
Lysophospholipase L1 (2-acylglycerophosphotidate, n-C18:1) | 1-octadec-11-enoyl-sn-glycerol 3-phosphate + Water -> Glycerol 3-phosphate + proton + octadecenoate (n-C18:1) | cytosol | 3.1.1.5 | WP_004915480.1 or F953_RS09045 or F953_RS14760 or F953_RS15345 or F953_RS09525 or H2677_RS02400 [WP_004906487.1] | -
anteisopentadecanoyl-glycerol-3-phosphate O-acyltransferase | fa4coa,Anteiso-C15:0 CoA Anteisopentadecanoyl-CoA + Glycerol 3-phosphate + proton -> 1-anteisopentadecanoyl-sn-glycerol 3-phosphate (12-methyl-tetradecanoyl, anteiso-C15) + Coenzyme A | cytosol | 2.3.1.15 | F953_RS04725 | -
anteisopentadecanoyl-1-acylglycerol-3-phosphate O-acyltransferase | 1-anteisopentadecanoyl-sn-glycerol 3-phosphate (12-methyl-tetradecanoyl, anteiso-C15) + fa4coa,Anteiso-C15:0 CoA Anteisopentadecanoyl-CoA -> Coenzyme A + proton + 1,2-dianteisopentadecanoyl-sn-glycerol 3-phosphate (12-methyl-tetradecanoyl, anteiso-C15) | cytosol | 2.3.1.51 | F953_RS04185 or F953_RS02875 | -
anteisopentadecanoyl-phosphatidate cytidylyltransferase | CTP + proton + 1,2-dianteisopentadecanoyl-sn-glycerol 3-phosphate (12-methyl-tetradecanoyl, anteiso-C15) -> CDP-1,2-dianteisopentadecanoylglycerol (12-methyl-tetradecanoyl, anteiso-C15) + Diphosphate | cytosol | 2.7.7.41 | F953_RS15625 | -
anteisopentadecanoyl-CDPdiacylglycerolsn-glycerol-3-phosphate 3-phosphatidyltransferase | CDP-1,2-dianteisopentadecanoylglycerol (12-methyl-tetradecanoyl, anteiso-C15) + Glycerol 3-phosphate -> CMP + proton + Phosphatidylglycerophosphate (12-methyl-tetradecanoyl, anteiso-C15) | cytosol | 2.7.8.5 | WP_020899709.1 or F953_RS16860 | -
anteisopentadecanoyl-Phosphatidylglycerophosphate phosphohydrolase | Water + Phosphatidylglycerophosphate (12-methyl-tetradecanoyl, anteiso-C15) -> Phosphatidylglycerol (12-methyl-tetradecanoyl, anteiso-C15) + hydrogenphosphate | cytosol | 3.1.3.27 | F953_RS06350 or H2677_RS00350 [WP_004910111.1] | -
anteisopentadecanoyl-CDPdiacylglycerol-serine O-phosphatidyltransferase | CDP-1,2-dianteisopentadecanoylglycerol (12-methyl-tetradecanoyl, anteiso-C15) + L-serine -> CMP + proton + Phosphatidylserine (12-methyl-tetradecanoyl, anteiso-C15) | cytosol | 2.7.8.8 | F953_RS16000 or WP_004916429.1 | -
anteisopentadecanoyl-phosphatidylserine decarboxylase | proton + Phosphatidylserine (12-methyl-tetradecanoyl, anteiso-C15) -> Carbon dioxide + Phosphatidylethanolamine (12-methyl-tetradecanoyl, anteiso-C15) | cytosol | 4.1.1.65 | F953_RS06280 or WP_004910093.1 | -
anteisoheptadecanoyl-glycerol-3-phosphate O-acyltransferase | fa12coa,Anteiso-C17:0 CoA Anteisoheptadecanoyl-CoA + Glycerol 3-phosphate -> 1-anteisoheptadecanoyl-sn-glycerol 3-phosphate (14-methyl-hexadecanoyl, anteiso-C17) + Coenzyme A | cytosol | 2.3.1.15 | F953_RS04725 | -
anteisoheptadecanoyl-1-acylglycerol-3-phosphate O-acyltransferase | 1-anteisoheptadecanoyl-sn-glycerol 3-phosphate (14-methyl-hexadecanoyl, anteiso-C17) + fa12coa,Anteiso-C17:0 CoA Anteisoheptadecanoyl-CoA -> Coenzyme A + 1,2-dianteisoheptadecanoyl-sn-glycerol 3-phosphate (14-methyl-hexadecanoyl, anteiso-C17) | cytosol | 2.3.1.51 | F953_RS02875 or F953_RS04185 | -
anteisoheptadecanoyl-phosphatidate cytidylyltransferase | CTP + proton + 1,2-dianteisoheptadecanoyl-sn-glycerol 3-phosphate (14-methyl-hexadecanoyl, anteiso-C17) -> CDP-1,2-dianteisoheptadecanoylglycerol (14-methyl-hexadecanoyl, anteiso-C17) + Diphosphate | cytosol | 2.7.7.41 | F953_RS15625 | -
anteisoheptadecanoyl-CDPdiacylglycerolsn-glycerol-3-phosphate 3-phosphatidyltransferase | CDP-1,2-dianteisoheptadecanoylglycerol (14-methyl-hexadecanoyl, anteiso-C17) + Glycerol 3-phosphate -> CMP + proton + Phosphatidylglycerophosphate (14-methyl-hexadecanoyl, anteiso-C17) | cytosol | 2.7.8.5 | WP_020899709.1 or F953_RS16860 | -
anteisoheptadecanoyl-Phosphatidylglycerophosphate phosphohydrolase | Water + Phosphatidylglycerophosphate (14-methyl-hexadecanoyl, anteiso-C17) -> Phosphatidylglycerol (14-methyl-hexadecanoyl, anteiso-C17) + hydrogenphosphate | cytosol | 3.1.3.27 | F953_RS06350 or H2677_RS00350 [WP_004910111.1] | -
anteisoheptadecanoyl-CDPdiacylglycerol-serine O-phosphatidyltransferase | CDP-1,2-dianteisoheptadecanoylglycerol (14-methyl-hexadecanoyl, anteiso-C17) + L-serine -> CMP + proton + Phosphatidylserine (14-methyl-hexadecanoyl, anteiso-C17) | cytosol | 2.7.8.8 | F953_RS16000 or WP_004916429.1 | -
anteisoheptadecanoyl-phosphatidylserine decarboxylase | proton + Phosphatidylserine (14-methyl-hexadecanoyl, anteiso-C17) -> Carbon dioxide + Phosphatidylethanolamine (14-methyl-hexadecanoyl, anteiso-C17) | cytosol | 4.1.1.65 | WP_004910093.1 or F953_RS06280 | -
isotetradecanoyl-glycerol-3-phosphate O-acyltransferase | Glycerol 3-phosphate + proton + fa1coa,Iso-C14:0 CoA Isotetradecanoyl-CoA -> 1-isotetradecanoyl-sn-glycerol 3-phosphate (12-methyl-tridecanoyl, iso-C14) + Coenzyme A | cytosol | 2.3.1.15 | F953_RS04725 | -